One subsystem of Path2Models BMID000000142061, a genome-scale metabolic model of Helicobacter pylori (strain Gambia94/24): 13 reactions and 11 genes.
The model assigns no subsystems; reactions are grouped by the KEGG pathway of their KEGG reaction, so a group may be only a fragment of its pathway. Arrows are two-way because the pipeline did not curate directions.

reaction | equation | compartment | EC | gene rule | PMID
D-fructose-1,6-bisphosphate D-glyceraldehyde-3-phosphate-lyase (glycerone-phosphate-forming) | D-fructofuranose 1,6-bisphosphate(4-) <=> D-glyceraldehyde 3-phosphate + glycerone phosphate | intracellular | 4.1.2.13 | HPGAM_00910 | -
D-glyceraldehyde-3-phosphate:NAD+ oxidoreductase (phosphorylating) | H(+) + NADH(2-) + 3-phosphonato-D-glyceroyl phosphate(4-) <=> D-glyceraldehyde 3-phosphate + NAD(+) + phosphate | intracellular | 1.2.1.12, 1.2.1.13, 1.2.1.59 | HPGAM_04755 or HPGAM_06960 | -
D-glyceraldehyde-3-phosphate aldose-ketose-isomerase | glycerone phosphate <=> D-glyceraldehyde 3-phosphate | intracellular | 5.3.1.1 | HPGAM_00990 | -
Sedoheptulose-7-phosphate:D-glyceraldehyde-3-phosphate glycolaldehyde transferase | sedoheptulose 7-phosphate(2-) + D-glyceraldehyde 3-phosphate <=> D-xylulose 5-phosphate(2-) + D-ribose 5-phosphate | intracellular | 2.2.1.1 | HPGAM_01960 | -
D-ribose-5-phosphate aldose-ketose-isomerase | D-ribulose 5-phosphate(2-) <=> D-ribose 5-phosphate | intracellular | 5.3.1.20, 5.3.1.6 | HPGAM_02955 | -
D-Ribulose-5-phosphate 3-epimerase | D-xylulose 5-phosphate(2-) <=> D-ribulose 5-phosphate(2-) | intracellular | 5.1.3.1 | HPGAM_08180 | -
D-Fructose 6-phosphate:D-glyceraldehyde-3-phosphate glycolaldehyde transferase | D-xylulose 5-phosphate(2-) + D-erythrose 4-phosphate(2-) <=> D-glyceraldehyde 3-phosphate + beta-D-fructofuranose 6-phosphate(2-) | intracellular | 2.2.1.1 | HPGAM_01960 | -
D-glyceraldehyde-3-phosphate:NADP+ oxidoreductase (phosphorylating) | H(+) + 3-phosphonato-D-glyceroyl phosphate(4-) + NADPH <=> NADP(+) + D-glyceraldehyde 3-phosphate + phosphate | intracellular | 1.2.1.13, 1.2.1.59 | HPGAM_04755 or HPGAM_06960 | -
D-Fructose-1,6-bisphosphate 1-phosphohydrolase | H2O + D-fructofuranose 1,6-bisphosphate(4-) <=> beta-D-fructofuranose 6-phosphate(2-) + phosphate | intracellular | 3.1.3.11 | HPGAM_08185 | -
Sedoheptulose 1,7-bisphosphate D-glyceraldehyde-3-phosphate-lyase | D-erythrose 4-phosphate(2-) + glycerone phosphate <=> sedoheptulose 1,7-bisphosphate(4-) | intracellular | 4.1.2.-, 4.1.2.13 | HPGAM_00910 | -
ATP:3-phospho-D-glycerate 1-phosphotransferase | 3-phosphonato-D-glyceroyl phosphate(4-) + ADP <=> 3-phospho-D-glycerate + ATP | intracellular | 2.7.2.3 | HPGAM_06955 | -
L-Aspartate:2-oxoglutarate aminotransferase | oxaloacetate + L-glutamate <=> 2-oxoglutarate + L-aspartate(1-) | intracellular | 2.6.1.1 | HPGAM_03475 | -
L-Alanine:2-oxoglutarate aminotransferase | pyruvate + L-glutamate <=> 2-oxoglutarate + L-alanine zwitterion | intracellular | 2.6.1.2 | HPGAM_08130 or HPGAM_03475 | -

Genes: HPGAM_00910, HPGAM_04755, HPGAM_06960, HPGAM_00990, HPGAM_08185, HPGAM_06955, HPGAM_01960, HPGAM_02955, HPGAM_08180, HPGAM_03475, HPGAM_08130

Subsystem: Carbon fixation in photosynthetic organisms